GCA_001729785.1 (dienerlab/2026_strain_course): poly(ribitol phosphate) wall teichoic acid biosynthesis I (B. subtilis)
Organism: an organism or community that the file does not name
5 reactions and 11 genes.

1. ATP phosphohydrolase (protein-secreting), EC 7.6.2.2
   H2O + ATP → Phosphate + H+ + ADP  (cytosol)
   Genes: CP017183_1_4300 or CP017183_1_1271 or CP017183_1_1374 or CP017183_1_1617 or CP017183_1_2347 or CP017183_1_282 or CP017183_1_3054 or CP017183_1_3490 or CP017183_1_4026

2. UDP-N-acetyl-D-glucosamine 2-epimerase, EC 5.1.3.14
   H2O + UDP-N-acetylglucosamine → UDP + N-Acetyl-D-mannosamine  (cytosol)
   Genes: CP017183_1_164

3. UDP-N-acetyl-D-glucosamine 2-epimerase, EC 5.1.3.14
   UDP-N-acetylglucosamine ⇌ UDP-N-acetyl-D-mannosamine  (cytosol)
   Genes: CP017183_1_164

4. N-acetyl-D-mannosamine N-acetylmannosaminohydrolase, EC 5.1.3.14
   H2O + UDP-N-acetyl-D-mannosamine → UDP + N-Acetyl-D-mannosamine  (cytosol)
   Genes: CP017183_1_164

5. UDP-N-acetyl-D-glucosamine:undecaprenyl-phosphate N-acetyl-D-glucosamine phosphotransferase, EC 2.7.8.33
   UDP-N-acetylglucosamine + Undecaprenylphosphate ⇌ UMP + Undecaprenyl diphospho N-acetyl-glucosamine  (cytosol)
   Genes: CP017183_1_162

Genes: CP017183_1_4300, CP017183_1_1271, CP017183_1_1374, CP017183_1_1617, CP017183_1_2347, CP017183_1_282, CP017183_1_3054, CP017183_1_3490, CP017183_1_4026, CP017183_1_164, CP017183_1_162